Path2Models BMID000000141946: Inositol phosphate metabolism
Organism: Spirochaeta caldaria (strain ATCC 51460 / DSM 7334 / H1)
5 reactions and 4 genes.
The model assigns no subsystems; reactions are grouped by the KEGG pathway of their KEGG reaction, so a group may be only a fragment of its pathway. Arrows are two-way because the pipeline did not curate directions.

- glycerone phosphate <-> D-glyceraldehyde 3-phosphate in the intracellular. D-glyceraldehyde-3-phosphate aldose-ketose-isomerase (EC 5.3.1.1), encoded by Spica_1825 or MetaCyc_GHIK_1878_MONOMER. KEGG R01015.
- H2O + 1D-myo-inositol 4-phosphate(2-) <-> myo-inositol + phosphate in the intracellular. 1D-myo-Inositol 4-phosphate phosphohydrolase (EC 3.1.3.25), encoded by Spica_0194. KEGG R01186.
- H2O + 1D-myo-inositol 3-phosphate(2-) <-> myo-inositol + phosphate in the intracellular. 1D-myo-Inositol 3-phosphate phosphohydrolase (EC 3.1.3.25), encoded by Spica_0194 or MetaCyc_GHIK_195_MONOMER. KEGG R01187.
- H2O + 1D-myo-inositol 1-phosphate(2-) <-> myo-inositol + phosphate in the intracellular. 1D-myo-Inositol 1-phosphate phosphohydrolase (EC 3.1.3.25), encoded by Spica_0194 or MetaCyc_GHIK_195_MONOMER. KEGG R01185.
- beta-D-glucose 6-phosphate(2-) <-> 1D-myo-inositol 3-phosphate(2-) in the intracellular. 1D-myo-inositol-3-phosphate lyase (isomerizing) (EC 5.5.1.4), no gene assigned. KEGG R07324.